One subsystem of Path2Models BMID000000142630, a genome-scale metabolic model of Bacillus subtilis subsp. natto (strain BEST195): 27 reactions and 19 genes.
The model assigns no subsystems; reactions are grouped by the KEGG pathway of their KEGG reaction, so a group may be only a fragment of its pathway. Arrows are two-way because the pipeline did not curate directions.

1. dihydrofolate:NAD+ oxidoreductase, EC 1.5.1.3
   H(+) + NADH(2-) + folate ⇌ dihydrofolate(2-) + NAD(+)  (intracellular)
   Genes: BSNT_03252

2. 5,6,7,8-tetrahydrofolate:NAD+ oxidoreductase, EC 1.5.1.3
   H(+) + NADH(2-) + dihydrofolate(2-) ⇌ (6S)-5,6,7,8-tetrahydrofolate + NAD(+)  (intracellular)
   Genes: BSNT_03252

3. 5,6,7,8-tetrahydrofolate:NAD+ oxidoreductase, EC 1.5.1.3
   2 H(+) + 2 NADH(2-) + folate ⇌ (6S)-5,6,7,8-tetrahydrofolate + 2 NAD(+)  (intracellular)
   Genes: BSNT_03252

4. 5,6,7,8-tetrahydrofolate:NADP+ oxidoreductase, EC 1.5.1.3
   H(+) + dihydrofolate(2-) + NADPH ⇌ NADP(+) + (6S)-5,6,7,8-tetrahydrofolate  (intracellular)
   Genes: BSNT_03252

5. dihydrofolate:NADP+ oxidoreductase, EC 1.5.1.3
   H(+) + NADPH + folate ⇌ dihydrofolate(2-) + NADP(+)  (intracellular)
   Genes: BSNT_03252

6. 7,8-dihydropteroate:L-glutamate ligase (ADP-forming), EC 6.3.2.12, 6.3.2.17
   H(+) + dihydrofolate(2-) + ADP + phosphate ⇌ ATP + L-glutamate + 7,8-dihydropteroate  (intracellular)
   Genes: BSNT_04079

7. 2-amino-4-hydroxy-6-hydroxymethyl-7,8-dihydropteridine-diphosphate:4-aminobenzoate 2-amino-4-hydroxydihydropteridine-6-methenyltransferase, EC 2.5.1.15
   2-Amino-4-hydroxy-6-hydroxymethyl-7,8-dihydropteridine diphosphate + 4-aminobenzoate ⇌ diphosphate(3-) + 7,8-dihydropteroate  (intracellular)
   Genes: BSNT_00134

8. 2-amino-4-hydroxy-6-hydroxymethyl-7,8-dihydropteridine:4-aminobenzoate 2-amino-4-hydroxydihydropteridine-6-methenyltransferase, EC 2.5.1.15
   H2O + 7,8-dihydropteroate ⇌ 4-aminobenzoate + 2-amino-6-(hydroxymethyl)-7,8-dihydropteridin-4-ol  (intracellular)
   Genes: BSNT_00134

9. ATP:2-amino-4-hydroxy-6-hydroxymethyl-7,8-dihydropteridine 6'-pyrophosphotransferase, EC 2.7.6.3
   H(+) + 2-Amino-4-hydroxy-6-hydroxymethyl-7,8-dihydropteridine diphosphate + AMP ⇌ ATP + 2-amino-6-(hydroxymethyl)-7,8-dihydropteridin-4-ol  (intracellular)
   Genes: BSNT_00136

10. 2-amino-4-hydroxy-6-(D-erythro-1,2,3-trihydroxypropyl)-7,8-dihydropteridine glycolaldehyde-lyase, EC 4.1.2.25
   7,8-dihydroneopterin ⇌ glycolaldehyde + 2-amino-6-(hydroxymethyl)-7,8-dihydropteridin-4-ol  (intracellular)
   Genes: BSNT_00135

11. 4-amino-4-deoxychorismate pyruvate-lyase, EC 4.1.3.38
   H(+) + pyruvate + 4-aminobenzoate ⇌ 4-amino-4-deoxychorismate(1-)  (intracellular)
   Genes: BSNT_00132

12. chorismate:L-glutamine aminotransferase, EC 2.6.1.85
   chorismate(2-) + L-glutamine zwitterion ⇌ 4-amino-4-deoxychorismate(1-) + L-glutamate  (intracellular)
   Genes: BSNT_00129

13. Tetrahydrofolyl-[Glu](n):L-glutamate gamma-ligase (ADP-forming), EC 6.3.2.17
   Tetrahydrofolyl-[Glu](n) + ATP + L-glutamate ⇌ Tetrahydrofolyl-[Glu](n) + ADP + phosphate  (intracellular)
   Genes: BSNT_04079

14. Tetrahydrofolate:L-glutamate gamma-ligase (ADP-forming), EC 6.3.2.17
   ATP + (6S)-5,6,7,8-tetrahydrofolate + L-glutamate ⇌ a tetrahydrofolate-glutamate + ADP + phosphate  (intracellular)
   Genes: BSNT_04079

15. GTP 8,9-lyase (cyclic pyranopterin monophosphate-forming), EC 4.1.99.18
   H2O + GTP ⇌ diphosphate(3-) + cyclic pyranopterin monophosphate hydrate  (intracellular)
   Genes: BSNT_01038 or BSNT_05603

16. R09395
   cyclic pyranopterin monophosphate hydrate + 2 a sulfur acceptor ⇌ Molybdopterin  (intracellular)
   Genes: BSNT_02389 or BSNT_02390

17. 5,6,7,8-tetrahydrofolate:NADP+ oxidoreductase, EC 1.5.1.3
   2 H(+) + 2 NADPH + folate ⇌ 2 NADP(+) + (6S)-5,6,7,8-tetrahydrofolate  (intracellular)
   Genes: BSNT_03252

18. 7-aminomethyl-7-carbaguanine:NADP+ oxidoreductase, EC 1.7.1.13
   3 H(+) + 7-cyano-7-deazaguanine + 2 NADPH ⇌ 7-ammoniomethyl-7-deazaguanine + 2 NADP(+)  (intracellular)
   Genes: BSNT_02309

19. GTP 8,9-hydrolase, EC 3.5.4.16
   H(+) + H2O + GTP ⇌ Formamidopyrimidine nucleoside triphosphate  (intracellular)
   Genes: BSNT_03386

20. formamidopyrimidine nucleoside triphosphate amidohydrolase, EC 3.5.4.16
   H2O + Formamidopyrimidine nucleoside triphosphate ⇌ 2 H(+) + formate + triaminopyrimidine triphosphate  (intracellular)
   Genes: BSNT_03386

21. 2,5-Diaminopyrimidine nucleoside triphosphate mutase, EC 3.5.4.16
   H(+) + triaminopyrimidine triphosphate ⇌ 2,5-Diamino-6-(5'-triphosphoryl-3',4'-trihydroxy-2'-oxopentyl)- amino-4-oxopyrimidine  (intracellular)
   Genes: BSNT_03386

22. 2-Amino-4-hydroxy-6-(erythro-1,2,3-trihydroxypropyl) dihydropteridine triphosphate hydrolase, EC 3.5.4.16
   H(+) + H2O + 7,8-dihydroneopterin 3'-triphosphate(4-) ⇌ 2,5-Diamino-6-(5'-triphosphoryl-3',4'-trihydroxy-2'-oxopentyl)- amino-4-oxopyrimidine  (intracellular)
   Genes: BSNT_03386

23. 7-carboxy-7-carbaguanine:ammonia ligase (ADP-forming), EC 6.3.4.20
   H(+) + H2O + 7-cyano-7-deazaguanine + ADP + phosphate ⇌ NH4(+) + ATP + 7-carboxy-7-deazaguanine  (intracellular)
   Genes: BSNT_02306

24. 6-carboxy-5,6,7,8-tetrahydropterin ammonia-lyase, EC 4.3.99.3
   H(+) + 6-carboxy-5,6,7,8-tetrahydropterin ⇌ NH4(+) + 7-carboxy-7-deazaguanine  (intracellular)
   Genes: BSNT_02308

25. 2-Amino-4-hydroxy-6-(erythro-1,2,3-trihydroxypropyl) dihydropteridine triphosphate phosphohydrolase (alkaline optimum), EC 3.1.3.1
   3 H2O + 7,8-dihydroneopterin 3'-triphosphate(4-) ⇌ 2 H(+) + 3 phosphate + 7,8-dihydroneopterin  (intracellular)
   Genes: BSNT_00466 or BSNT_00989 or BSNT_01620

26. 2-amino-4-hydroxy-6-(erythro-1,2,3-trihydroxypropyl) dihydropteridine triphosphate lyase, EC 4.2.3.12
   H(+) + triphosphate(4-) + 6-pyruvoyl-5,6,7,8-tetrahydropterin ⇌ H(+) + 7,8-dihydroneopterin 3'-triphosphate(4-)  (intracellular)
   Genes: BSNT_02307

27. 7,8-dihydroneopterin 3'-triphosphate acetaldehyde-lyase (6-carboxy-5,6,7,8-tetrahydropterin and triphosphate-forming), EC 4.1.2.50
   H(+) + H2O + 7,8-dihydroneopterin 3'-triphosphate(4-) ⇌ 2 H(+) + 6-carboxy-5,6,7,8-tetrahydropterin + triphosphate(4-) + acetaldehyde  (intracellular)
   Genes: BSNT_02307

Genes: BSNT_03252, BSNT_00129, BSNT_00132, BSNT_04079, BSNT_00134, BSNT_00136, BSNT_00135, BSNT_03386, BSNT_00466, BSNT_00989, BSNT_01620, BSNT_02307, BSNT_01038, BSNT_05603, BSNT_02389, BSNT_02390, BSNT_02308, BSNT_02306, BSNT_02309

Subsystem: Folate biosynthesis